AGORA2 Desulfitobacterium hafniense DCB 2: Folate metabolism
Organism: Desulfitobacterium hafniense DCB 2
22 reactions and 21 genes.

1. 4-amino-4-deoxychorismate synthase, EC 2.6.1.85
   chorismate + L-glutamine -> 4-amino-4-deoxychorismate + L-glutamate  (cytosol)
   Genes: DHAF_RS22210 or DHAF_RS21855 or DHAF_RS22210

2. 4-aminobenzoate synthase, EC 4.1.3.38
   4-amino-4-deoxychorismate -> 4-Aminobenzoate + H+ + Pyruvate  (cytosol)
   Genes: DHAF_RS22205

3. dihydropteroate synthase, EC 2.5.1.15
   2-Amino-4-hydroxy-6-hydroxymethyl-7,8-dihydropteridine + 4-Aminobenzoate -> Dihydropteroate + H2O  (cytosol)
   Genes: DHAF_RS00775

4. dihydrofolate synthase, EC 6.3.2.12
   ATP + Dihydropteroate + L-glutamate -> ADP + 7,8-Dihydrofolate + H+ + phosphate  (cytosol)
   Genes: DHAF_RS21775 and DHAF_RS21775

5. Dihydrofolate Reductase, EC 1.5.1.3
   7,8-Dihydrofolate + H+ + NADPH <-> NADP+ + 5,6,7,8-Tetrahydrofolate  (cytosol)

6. TetrahydrofolateL-glutamate gamma-ligase (ADP-forming), EC 6.3.2.17
   ATP + L-glutamate + 5,6,7,8-Tetrahydrofolate -> ADP + H+ + phosphate + Tetrahydrofolyl-[Glu](2)  (cytosol)
   Genes: DHAF_RS21775 and DHAF_RS21775

7. Formate-Tetrahydrofolate Ligase, EC 6.3.2.17
   ATP + Formate + 5,6,7,8-Tetrahydrofolate -> 10-Formyltetrahydrofolate + ADP + phosphate  (cytosol)
   Genes: DHAF_RS02840 or DHAF_RS00765

8. Folylpolyglutamate Synthetase (10Fthf), EC 6.3.2.17
   10-Formyltetrahydrofolate + ATP + 4 L-glutamate -> 10-formyltetrahydrofolate-[Glu](5) + ADP + 3 H2O + H+ + phosphate  (cytosol)
   Genes: DHAF_RS21775 and DHAF_RS21775

9. Methenyltetrahydrofolate Cyclohydrolase, EC 3.5.4.9
   H2O + 5,10-Methenyltetrahydrofolate <-> 10-Formyltetrahydrofolate + H+  (cytosol)
   Genes: (DHAF_RS02840 or DHAF_RS00765) or ((DHAF_RS02850 or DHAF_RS17445) and (DHAF_RS02850 or DHAF_RS17445))

10. dihydropteroate synthase, EC 2.5.1.15
   2-Amino-4-hydroxy-6-hydroxymethyl-7,8-dihydropteridine diphosphate + 4-Aminobenzoate -> Dihydropteroate + Diphosphate  (cytosol)
   Genes: DHAF_RS00775

11. alkaline phosphatase (Dihydroneopterin), EC 3.1.3.1
   7,8-dihydroneopterin 3-triphosphate(4-) + 3 H2O -> Dihydroneopterin + 2 H+ + 3 phosphate  (cytosol)
   Genes: DHAF_RS04650 or DHAF_RS00770

12. dihydroneopterin aldolase, EC 4.1.2.25
   Dihydroneopterin -> 2-Amino-4-hydroxy-6-hydroxymethyl-7,8-dihydropteridine + glycolaldehyde  (cytosol)
   Genes: DHAF_RS00780

13. 2-amino-4-hydroxy-6-hydroxymethyldihydropteridine diphosphokinase, EC 2.7.6.3
   2-Amino-4-hydroxy-6-hydroxymethyl-7,8-dihydropteridine + ATP -> 2-Amino-4-hydroxy-6-hydroxymethyl-7,8-dihydropteridine diphosphate + AMP + H+  (cytosol)
   Genes: DHAF_RS00785

14. Meso-diaminopimelate D-dehydrogenase, EC 1.4.1.16
   meso-2,6-Diaminoheptanedioate + H2O + NADP+ <-> H+ + L-2-Amino-6-oxopimelate + NADPH + Ammonium  (cytosol)
   Genes: DHAF_RS01010

15. Formiminotetrahydrofolate Cyclodeaminase (Ec 4.3.1.4), EC 3.2.1.18
   5-Formiminotetrahydrofolate + 2 H+ <-> 5,10-Methenyltetrahydrofolate + Ammonium  (cytosol)
   Genes: DHAF_RS01685 or DHAF_RS02845 or DHAF_RS17440

16. Methylenetetrahydrofolate Dehydrogenase (NADP), EC 1.5.1.5
   5,10-Methylenetetrahydrofolate + NADP+ <-> 5,10-Methenyltetrahydrofolate + NADPH  (cytosol)
   Genes: (DHAF_RS17445 or DHAF_RS02850) and (DHAF_RS17445 or DHAF_RS02850)

17. 5-Formethyltetrahydrofolate Cyclo-Ligase, EC 6.3.3.2
   5-formyltetrahydrofolate(2-) + ATP -> ADP + 5,10-Methenyltetrahydrofolate + phosphate  (cytosol)
   Genes: DHAF_RS06985

18. methylenetetrahydrofolate reductase NADPH2, EC 1.5.1.20
   5-Methyltetrahydrofolate + NADP+ <-> 2 H+ + 5,10-Methylenetetrahydrofolate + NADPH  (cytosol)
   Genes: DHAF_RS00405

19. GTP 7, 8-8, 9-Dihydrolase, EC 3.5.4.16
   GTP + H2O -> Formamidopyrimidine nucleoside triphosphate  (cytosol)
   Genes: DHAF_RS14870 or DHAF_RS02830

20. Formamidopyrimidine Nucleoside Triphosphate 7, 8-8, 9-Dihydrolase, EC 3.5.4.16
   Formamidopyrimidine nucleoside triphosphate + H2O -> 2,5-Diaminopyrimidine nucleoside triphosphate + Formate + H+  (cytosol)
   Genes: DHAF_RS14870 or DHAF_RS02830

21. GTP 7, 8-8, 9-Dihydrolase, EC 3.5.4.16
   2,5-Diaminopyrimidine nucleoside triphosphate -> 2,5-Diamino-6-(5-triphosphoryl-3,4-trihydroxy-2-oxopentyl)- amino-4-oxopyrimidine  (cytosol)
   Genes: DHAF_RS14870 or DHAF_RS02830

22. 2-Amino-4-Hydroxy-6- (Erythro-1, 2, 3-Trihydroxypropyl) Dihydropteridine Triphosphate 7, 8-8, 9-Dihydrolase, EC 3.5.4.16
   7,8-dihydroneopterin 3-triphosphate(4-) + H2O -> 2,5-Diamino-6-(5-triphosphoryl-3,4-trihydroxy-2-oxopentyl)- amino-4-oxopyrimidine  (cytosol)
   Genes: DHAF_RS02830 or DHAF_RS14870

Genes: DHAF_RS22205, DHAF_RS22210, DHAF_RS21855, DHAF_RS04650, DHAF_RS00770, DHAF_RS01010, DHAF_RS21775, DHAF_RS00780, DHAF_RS00775, DHAF_RS01685, DHAF_RS02845, DHAF_RS17440, DHAF_RS06985, DHAF_RS02840, DHAF_RS00765, DHAF_RS00785, DHAF_RS00405, DHAF_RS02850, DHAF_RS17445, DHAF_RS14870, DHAF_RS02830